A KEGG organism pathway
Organism: Streptococcus pyogenes A20 (serotype M1) (Prokaryotes > Bacteria > Bacilli > Streptococcus)
Derived from the reference map by orthology, which does not show that the pathway is active here.

Reactions:
  Benzoyl phosphate => Benzoate. Benzoyl phosphate + H2O <=> Benzoate + Orthophosphate (R01421, EC 3.6.1.7). Catalysed by acylphosphatase: acyP (A20_0345c).
  Benzamide => Benzoate. Benzamide + H2O <=> Benzoate + Ammonia (R05590, EC 3.5.1.4). Catalysed by amidase: amiC (A20_0747).
  3-Hydroxy-5-oxohexanoate => 3-Hydroxy-5-oxohexanoyl-CoA. 3-Hydroxy-5-oxohexanoate + Acetyl-CoA <=> 3-Hydroxy-5-oxohexanoyl-CoA + Acetate (R07832, EC 2.8.3.8). Catalysed by acetate CoA/acetoacetate CoA-transferase alpha subunit: atoD (A20_0169), atoD (A20_1388); acetate CoA/acetoacetate CoA-transferase beta subunit: ctfB (A20_0170), atoA (A20_1389).

The pathway described above: Aminobenzoate degradation - Streptococcus pyogenes A20 (serotype M1)
KEGG pathway spya00627
Class: Metabolism > Xenobiotics biodegradation and metabolism
